FNEB6-bin-10_model_KBase_model (celawson87/reverseEcology): Nicotinate and nicotinamide metabolism
Organism: an organism or community that the file does not name
16 reactions and 15 genes.
The model file names no subsystems; reactions are grouped by the subsystem or pathway that their identifiers have in BiGG, VMH, KEGG or MetaCyc, so a group may be only a fragment of its pathway.

1. L-aspartate:NAD+ oxidoreductase (deaminating) (rxn05119_c0), EC 1.4.1.21
   NAD + L-Aspartate -> NADH + 2 H+ + Iminoaspartate  (cytosol_0)
   Genes: FNEB6-bin-10.genome.CDS.14136

2. glycerone phosphate iminosuccinate alkyltransferase cyclizing (rxn02988_c0), EC 2.5.1.72
   Glycerone-phosphate + Iminoaspartate -> 2 H2O + Phosphate + Quinolinate  (cytosol_0)
   Genes: FNEB6-bin-10.genome.CDS.13647

3. Nicotinate nucleotide pyrophosphate phosphoribosyltransferase carboxylating (rxn02402_c0), EC 2.4.2.19
   H+ + PRPP + Quinolinate -> CO2 + PPi + Nicotinate ribonucleotide  (cytosol_0)
   Genes: FNEB6-bin-10.genome.CDS.13649

4. Nicotinate D-ribonucleotide phosphohydrolase (rxn02400_c0), EC 3.1.3.5
   H2O + Nicotinate ribonucleotide -> Phosphate + Nicotinate D-ribonucleoside  (cytosol_0)
   Genes: FNEB6-bin-10.genome.CDS.10224

5. ATP:nicotinamide-nucleotide adenylyltransferase (rxn02155_c0), EC 2.7.7.1, 2.7.7.18
   ATP + Nicotinate ribonucleotide <-> PPi + Deamido-NAD  (cytosol_0)
   Genes: ((FNEB6-bin-10.genome.CDS.10732)) or ((FNEB6-bin-10.genome.CDS.10732))

6. Deamido-NAD+:L-glutamine amido-ligase (AMP-forming) (rxn00190_c0), EC 6.3.5.1
   H2O + ATP + L-Glutamine + Deamido-NAD -> NAD + PPi + AMP + L-Glutamate + 2 H+  (cytosol_0)
   Genes: FNEB6-bin-10.genome.CDS.12352

7. deamido NAD ammonia ligase AMP forming (rxn00138_c0), EC 6.3.1.5, 6.3.5.1
   ATP + NH3 + Deamido-NAD -> NAD + PPi + AMP + 2 H+  (cytosol_0)
   Genes: FNEB6-bin-10.genome.CDS.12352

8. Nicotinate D ribonucleotide diphosphate phosphoribosyltransferase (rxn01265_c0), EC 2.4.2.11
   PPi + Nicotinate ribonucleotide <-> PRPP + Niacin  (cytosol_0)
   Genes: FNEB6-bin-10.genome.CDS.13117

9. Nicotinamide amidohydrolase (rxn00938_c0), EC 3.5.1.19, 3.5.1.4
   H2O + Nicotinamide -> NH3 + Niacin  (cytosol_0)
   Genes: FNEB6-bin-10.genome.CDS.12048 or FNEB6-bin-10.genome.CDS.13841

10. NADPH:NAD+ oxidoreductase (B-specific) (rxn00083_c0), EC 1.6.1.1, 1.6.1.2, 1.6.1.3
   NAD + NADPH <-> NADH + NADP  (cytosol_0)
   Genes: ((FNEB6-bin-10.genome.CDS.10802 or FNEB6-bin-10.genome.CDS.10801)) or ((FNEB6-bin-10.genome.CDS.10800))

11. L-aspartate:NADP+ oxidoreductase (deaminating) (rxn05117_c0), EC 1.4.1.21
   NADP + L-Aspartate -> NADPH + 2 H+ + Iminoaspartate  (cytosol_0)
   Genes: FNEB6-bin-10.genome.CDS.14136

12. ATP:NAD+ 2'-phosphotransferase (rxn00077_c0), EC 2.7.1.23
   ATP + NAD <-> NADP + ADP + H+  (cytosol_0)
   Genes: FNEB6-bin-10.genome.CDS.8276

13. L aspartate oxygen oxidoreductase (rxn00338_c0), EC 1.4.3.16
   O2 + L-Aspartate -> H2O2 + H+ + Iminoaspartate  (cytosol_0)
   Genes: FNEB6-bin-10.genome.CDS.13648

14. Nicotinamide ribonucleotide phosphohydrolase (rxn01670_c0), EC 3.1.3.5
   H2O + Nicotinamide ribonucleotide -> Phosphate + N-Ribosylnicotinamide  (cytosol_0)
   Genes: FNEB6-bin-10.genome.CDS.10224

15. ATP:N-ribosylnicotinamide 5'-phosphotransferase (rxn01671_c0), EC 2.7.1.22
   ATP + N-Ribosylnicotinamide <-> ADP + H+ + Nicotinamide ribonucleotide  (cytosol_0)
   Genes: FNEB6-bin-10.genome.CDS.10185

16. ATP:nicotinamide-nucleotide adenylyltransferase (rxn00105_c0), EC 2.7.7.1, 2.7.7.18
   ATP + Nicotinamide ribonucleotide <-> NAD + PPi  (cytosol_0)
   Genes: FNEB6-bin-10.genome.CDS.10732